One subsystem of bin29_SPAdes_re-assembly_contigs.fa_assembly.RAST.mdl (vicru93/Community-scale-metabolic-modelling-in-AD), a genome-scale metabolic model of an organism or community that the file does not name: 7 reactions and 8 genes.
The model file names no subsystems; reactions are grouped by the subsystem or pathway that their identifiers have in BiGG, VMH, KEGG or MetaCyc, so a group may be only a fragment of its pathway.

- ATP + PAN → ADP + H+ + 4-phosphopantothenate in the cytosol. ATP:pantothenate 4'-phosphotransferase (EC 2.7.1.33), encoded by bin29_SPAdes_re-assembly_contigs.fa_assembly.RAST.CDS.1570_mRNA and bin29_SPAdes_re-assembly_contigs.fa_assembly.RAST.CDS.1570.
- ATP + N-Pantothenoylcysteine → ADP + H+ + (R)-4'-Phosphopantothenoyl-L-cysteine in the cytosol. ATP:pantothenate 4'-phosphotransferase (EC 2.7.1.33), encoded by bin29_SPAdes_re-assembly_contigs.fa_assembly.RAST.CDS.1570_mRNA and bin29_SPAdes_re-assembly_contigs.fa_assembly.RAST.CDS.1570.
- H2O + 3-Methyl-2-oxobutanoate + 5-10-Methylenetetrahydrofolate ⇌ Tetrahydrofolate + 2-Dehydropantoate in the cytosol. 5,10-Methylenetetrahydrofolate:3-methyl-2-oxobutanoate hydroxymethyltransferase (EC 2.1.2.11), encoded by bin29_SPAdes_re-assembly_contigs.fa_assembly.RAST.CDS.2264_mRNA and bin29_SPAdes_re-assembly_contigs.fa_assembly.RAST.CDS.2264.
- ATP + Pantetheine → ADP + H+ + Phosphopantetheine in the cytosol. ATP:pantothenate 4'-phosphotransferase (EC 2.7.1.33, 2.7.1.34), encoded by bin29_SPAdes_re-assembly_contigs.fa_assembly.RAST.CDS.1570_mRNA and bin29_SPAdes_re-assembly_contigs.fa_assembly.RAST.CDS.1570.
- ATP + Phosphopantetheine → PPi + Dephospho-CoA in the cytosol. ATP:pantetheine-4'-phosphate adenylyltransferase (EC 2.7.7.3), encoded by bin29_SPAdes_re-assembly_contigs.fa_assembly.RAST.CDS.967_mRNA and bin29_SPAdes_re-assembly_contigs.fa_assembly.RAST.CDS.967.
- ATP + Dephospho-CoA → ADP + CoA + H+ in the cytosol. ATP:dephospho-CoA 3'-phosphotransferase (EC 2.7.1.24), encoded by bin29_SPAdes_re-assembly_contigs.fa_assembly.RAST.CDS.1749_mRNA and bin29_SPAdes_re-assembly_contigs.fa_assembly.RAST.CDS.1749.
- CoA + apo-ACP → Adenosine 3-5-bisphosphate + ACP in the cytosol. CoA:apo-[acyl-carrier-protein] pantetheinephosphotransferase (EC 2.7.8.-, 2.7.8.7), no gene assigned.

Genes: bin29_SPAdes_re-assembly_contigs.fa_assembly.RAST.CDS.1749_mRNA, bin29_SPAdes_re-assembly_contigs.fa_assembly.RAST.CDS.1749, bin29_SPAdes_re-assembly_contigs.fa_assembly.RAST.CDS.967_mRNA, bin29_SPAdes_re-assembly_contigs.fa_assembly.RAST.CDS.967, bin29_SPAdes_re-assembly_contigs.fa_assembly.RAST.CDS.1570_mRNA, bin29_SPAdes_re-assembly_contigs.fa_assembly.RAST.CDS.1570, bin29_SPAdes_re-assembly_contigs.fa_assembly.RAST.CDS.2264_mRNA, bin29_SPAdes_re-assembly_contigs.fa_assembly.RAST.CDS.2264

Subsystem: Pantothenate and CoA biosynthesis